R_bromii_L263 (cumbof/muODE): 6-hydroxymethyl-dihydropterin diphosphate biosynthesis IV (Plasmodium)
Organism: an organism or community that the file does not name
7 reactions and 2 genes.

- H2O + GTP -> 2 H+ + Formate + 7,8-Dihydroneopterin 3'-triphosphate in the cytosol. GTP 7,8-8,9-dihydrolase (EC 3.5.4.16), encoded by NZ_DS480318_1_126.
- H2O + Formamidopyrimidine nucleoside triphosphate <-> H+ + Formate + 2,5-Diaminopyrimidine nucleoside triphosphate in the cytosol. formamidopyrimidine nucleoside triphosphate amidohydrolase (EC 3.5.4.16), encoded by NZ_DS480318_1_126.
- 2,5-Diaminopyrimidine nucleoside triphosphate <-> 2,5-Diamino-6-(5'-triphosphoryl-3',4'-trihydroxy-2'-oxopentyl)- amino-4-oxopyrimidine in the cytosol. 2,5-Diaminopyrimidine nucleoside triphosphate mutase (EC 3.5.4.16), encoded by NZ_DS480318_1_126.
- 2,5-Diamino-6-(5'-triphosphoryl-3',4'-trihydroxy-2'-oxopentyl)- amino-4-oxopyrimidine -> H2O + 7,8-Dihydroneopterin 3'-triphosphate in the cytosol. 2-Amino-4-hydroxy-6-(erythro-1,2,3-trihydroxypropyl) dihydropteridine triphosphate hydrolase (EC 3.5.4.16), encoded by NZ_DS480318_1_126.
- H2O + GTP -> H+ + Formamidopyrimidine nucleoside triphosphate in the cytosol. GTP 8,9-hydrolase (EC 3.5.4.16), encoded by NZ_DS480318_1_126.
- ATP + 6-hydroxymethyl dihydropterin -> H+ + AMP + 2-Amino-4-hydroxy-6-hydroxymethyl-7-8-dihydropteridinediphosphate in the cytosol. ATP:2-amino-4-hydroxy-6-hydroxymethyl-7,8-dihydropteridine 6'-pyrophosphotransferase (EC 2.7.6.3), encoded by NZ_DS480318_1_268.
- ATP + 2-amino-6-[1-hydroxyethyl]-7-methyl-7,8-dihydropterin -> 2 H+ + AMP + [1-(2-amino-7-methyl-4-oxo-7,8-dihydro-3H-pteridin-6-yl)]ethyl diphosphate in the cytosol. 2-amino-4-hydroxy-6-hydroxymethyldihydropteridine diphosphokinase (EC 2.7.6.3), encoded by NZ_DS480318_1_268.

Genes: NZ_DS480318_1_126, NZ_DS480318_1_268